Pathway: Ubiquinone and other terpenoid-quinone biosynthesis - Staphylococcus aureus subsp. aureus MRSA252 (MRSA)
KEGG pathway sar00130
Organism: Staphylococcus aureus subsp. aureus MRSA252 (MRSA) (Prokaryotes > Bacteria > Bacilli > Staphylococcus)
Derived from the reference map by orthology, which does not show that the pathway is active here.
Class: Metabolism > Metabolism of cofactors and vitamins

Ubiquinone (UQ), also called coenzyme Q, and plastoquinone (PQ) are electron carriers in oxidative phosphorylation and photosynthesis, respectively. The quinoid nucleus of ubiquinone is derived from the shikimate pathway; 4-hydroxybenzoate is directly formed from chorismate in bacteria, while it can be formed from either chorismate or tyrosine in yeast. The following biosynthesis of terpenoid moiety involves reactions of prenylation, decarboxylation, and three hydroxylations alternating with three methylations. The order of these reactions are somewhat different between bacteria and yeast. Phylloquinone (vitamin K1), menaquinone (vitamin K2), and tocopherol (vitamin E) are fat-soluble vitamins. Phylloquinone is a compound present in all photosynthetic plants serving as a cofactor for photosystem I-mediated electron transport. Menaquinone is an obligatory component of the electron-transfer pathway in bacteria.

Menaquinone biosynthesis, chorismate (+ polyprenyl-PP) => menaquinol (module M00116, complete in this genome)
Step 1: Chorismate <=> Isochorismate (R01717, EC 5.4.4.2). Catalysed by menaquinone-specific isochorismate synthase: SAR1016.
Step 2: Isochorismate => 2-Succinyl-5-enolpyruvyl-6-hydroxy-3-cyclohexene-1-carboxylate. Isochorismate + 2-Oxoglutarate <=> 2-Succinyl-5-enolpyruvyl-6-hydroxy-3-cyclohexene-1-carboxylate + CO2 (R08165, EC 2.2.1.9). Catalysed by 2-succinyl-5-enolpyruvyl-6-hydroxy-3-cyclohexene-1-carboxylate synthase: SAR1017.
Step 3: 2-Succinyl-5-enolpyruvyl-6-hydroxy-3-cyclohexene-1-carboxylate => (1R,6R)-6-Hydroxy-2-succinylcyclohexa-2,4-diene-1-carboxylate. 2-Succinyl-5-enolpyruvyl-6-hydroxy-3-cyclohexene-1-carboxylate <=> (1R,6R)-6-Hydroxy-2-succinylcyclohexa-2,4-diene-1-carboxylate + Pyruvate (R08166, EC 4.2.99.20). Catalysed by 2-succinyl-6-hydroxy-2,4-cyclohexadiene-1-carboxylate synthase: SAR1018.
Step 4: (1R,6R)-6-Hydroxy-2-succinylcyclohexa-2,4-diene-1-carboxylate => 2-Succinylbenzoate. 2-Succinylbenzoate + H2O <=> (1R,6R)-6-Hydroxy-2-succinylcyclohexa-2,4-diene-1-carboxylate (R04031, EC 4.2.1.113). Catalysed by o-succinylbenzoate synthase: SAR1876.
Step 5: 2-Succinylbenzoate => 2-Succinylbenzoyl-CoA. ATP + 2-Succinylbenzoate + CoA <=> AMP + Diphosphate + 2-Succinylbenzoyl-CoA (R04030, EC 6.2.1.26). Catalysed by o-succinylbenzoate---CoA ligase: SAR1877.
Step 6: 2-Succinylbenzoyl-CoA <=> 1,4-Dihydroxy-2-naphthoyl-CoA. 2-Succinylbenzoyl-CoA <=> 1,4-Dihydroxy-2-naphthoyl-CoA + H2O (R07263, EC 4.1.3.36). Catalysed by naphthoate synthase: menB (SAR1019).
Step 7: 1,4-Dihydroxy-2-naphthoyl-CoA => 1,4-Dihydroxy-2-naphthoate. 1,4-Dihydroxy-2-naphthoyl-CoA + H2O <=> 1,4-Dihydroxy-2-naphthoate + CoA (R07262, EC 3.1.2.28). Catalysed by 1,4-dihydroxy-2-naphthoyl-CoA hydrolase: SAR0906.
Step 8: 1,4-Dihydroxy-2-naphthoate + all-trans-Polyprenyl diphosphate => Demethylmenaquinol. all-trans-Polyprenyl diphosphate + 1,4-Dihydroxy-2-naphthoate <=> Demethylmenaquinol + Diphosphate + CO2 (R10757, EC 2.5.1.74). Catalysed by 1,4-dihydroxy-2-naphthoate polyprenyltransferase: SAR1015.
Step 9: Demethylmenaquinol => Menaquinol. Demethylmenaquinol + S-Adenosyl-L-methionine <=> Menaquinol + S-Adenosyl-L-homocysteine (R09736, EC 2.1.1.163). Catalysed by demethylmenaquinone methyltransferase / 2-methoxy-6-polyprenyl-1,4-benzoquinol methylase: menH (SAR1480).

Further reactions
- 2-Methoxy-6-all-trans-polyprenyl-1,4-benzoquinol => 5-Methoxy-2-methyl-3-(all-trans-polyprenyl)benzene-1,4-diol. S-Adenosyl-L-methionine + 2-Methoxy-6-all-trans-polyprenyl-1,4-benzoquinol <=> S-Adenosyl-L-homocysteine + 5-Methoxy-2-methyl-3-(all-trans-polyprenyl)benzene-1,4-diol (R09737, EC 2.1.1.201). Catalysed by demethylmenaquinone methyltransferase / 2-methoxy-6-polyprenyl-1,4-benzoquinol methylase: menH.
- 2-Polyprenyl-6-methoxy-1,4-benzoquinone + S-Adenosyl-L-methionine <=> 2-Polyprenyl-3-methyl-6-methoxy-1,4-benzoquinone + S-Adenosyl-L-homocysteine (R08774). Catalysed by demethylmenaquinone methyltransferase / 2-methoxy-6-polyprenyl-1,4-benzoquinol methylase: menH.

Compounds on the reference map, across all species
L-Tyrosine; 4-Hydroxybenzoate; p-Coumaroyl-CoA; Chorismate; Geranyl diphosphate; Geranylgeranyl diphosphate; Ubiquinol; trans-Cinnamate; Homogentisate; 4-Coumarate; Menaquinone; Isochorismate; 3-(4-Hydroxyphenyl)pyruvate; Phylloquinone; alpha-Tocopherol; gamma-Tocopherol; 2-Succinylbenzoate; 4-Hydroxybenzoyl-CoA; 2-Succinylbenzoyl-CoA; Phylloquinol; 1,4-Dihydroxy-2-naphthoate; (R)-3-(4-Hydroxyphenyl)lactate; 4-(beta-D-Glucosyloxy)benzoate; all-trans-Nonaprenyl diphosphate; Phytyl diphosphate; 2-Polyprenylphenol; (1R,6R)-6-Hydroxy-2-succinylcyclohexa-2,4-diene-1-carboxylate; Menaquinol; all-trans-Polyprenyl diphosphate; 4-Hydroxy-3-polyprenylbenzoate; Vitamin K1 epoxide; Spirodilactone; Geranylhydroquinone; 2-Phytyl-1,4-naphthoquinone; delta-Tocopherol; beta-Tocopherol; alpha-Tocotrienol; beta-Tocotrienol; gamma-Tocotrienol; delta-Tocotrienol; 1,4-Dihydroxy-2-naphthoyl-CoA; 2-Methyl-6-phytylquinol; 2,3-Dimethyl-5-phytylquinol; 2-Succinyl-5-enolpyruvyl-6-hydroxy-3-cyclohexene-1-carboxylate; Plastoquinol-9; Futalosine; Dehypoxanthine futalosine; Cyclic dehypoxanthine futalosine; 1,4-Dihydroxy-6-naphthoate; Shikonin; 2-Polyprenyl-6-hydroxyphenol; 2-Polyprenyl-6-methoxyphenol; 3,4-Dihydroxy-5-polyprenylbenzoate; 3-Methoxy-4-hydroxy-5-polyprenylbenzoate; 2-Methyl-6-solanyl-1,4-benzoquinol; Geranyl-hydroxybenzoate; 3''-Hydroxy-geranylhydroquinone; Deoxyshikonin; Dihydroechinofuran; Dihydroshikonofuran; Demethylmenaquinol; 2-Methoxy-6-all-trans-polyprenyl-1,4-benzoquinol; 5-Methoxy-2-methyl-3-(all-trans-polyprenyl)benzene-1,4-diol; 2,3-Epoxymenaquinone; 6-Geranylgeranyl-2-methylbenzene-1,4-diol; 6-Geranylgeranyl-2,3-dimethylbenzene-1,4-diol; 3-[(1-Carboxyvinyl)oxy]benzoate; 6-Amino-6-deoxyfutalosine; Demethylphylloquinol; 3-Demethylubiquinol; 2-Carboxy-1,4-naphthoquinone

Modules complete in this genome
- Menaquinone biosynthesis, chorismate (+ polyprenyl-PP) => menaquinol (M00116)

Related pathways
- Oxidative phosphorylation; Phenylalanine, tyrosine and tryptophan biosynthesis; Terpenoid backbone biosynthesis
